Listeria_monocytogenes_Finland_1988 (opencobra/cobratoolbox): Arginine and Proline Metabolism
Organism: Listeria monocytogenes
24 reactions and 21 genes.

reaction | equation | compartment | EC | gene rule | PMID
ACOTA: acetylornithine transaminase | 2-Oxoglutarate + N(2)-acetyl-L-ornithine <=> L-glutamate(1-) + 2-acetamido-5-oxopentanoate | cytosol | 2.6.1.11 | 393127.9.peg.1598 | -
GLU5K: glutamate 5-kinase | ATP + L-glutamate(1-) => ADP + L-Glutamate 5-phosphate | cytosol | 2.7.2.11 | 393127.9.peg.1262 | -
G5SDr: Glutamate-5-semialdehyde dehydrogenase, reversible | H+ + NADPH + L-Glutamate 5-phosphate <=> NADP+ + phosphate + L-Glutamate 5-semialdehyde | cytosol | - | 393127.9.peg.1261 | -
ORNTAC: ornithine transacetylase | L-glutamate(1-) + N(2)-acetyl-L-ornithine <=> N-acetyl-L-glutamate(2-) + Ornithine | cytosol | 2.3.1.35 | 393127.9.peg.1600 or 393127.9.peg.281 | -
ACGK: acetylglutamate kinase | ATP + N-acetyl-L-glutamate(2-) => N-acetyl-L-gamma-glutamyl phosphate(3-) + ADP | cytosol | 2.7.2.8 | 393127.9.peg.1599 | -
ADMDCr: Adenosylmethionine decarboxylase | H+ + S-Adenosyl-L-methionine <=> CO2 + S-Adenosylmethioninamine | cytosol | - | - | -
AMID: amidase | H2O + 4-Guanidinobutanamide => Ammonium + 4-Guanidinobutanoate | cytosol | 3.5.1.4 | 393127.9.peg.298 | -
AMID2: amidase | H2O + 2-Phenylacetamide => Ammonium + phenylacetate | cytosol | 3.5.1.11, 3.5.1.4 | 393127.9.peg.298 | -
AMID4: amidase | H2O + Acetamide => acetate + Ammonium | cytosol | 3.5.1.4 | 393127.9.peg.298 | -
AMID5: amidase | H2O + Acrylamide => Ammonium + acrylate | cytosol | 3.5.1.4 | 393127.9.peg.298 | -
ARGDA: Arginine deiminase | H2O + L-argininium(1+) => Ammonium + L-citrulline | cytosol | - | 393127.9.peg.51 | -
ARGDC: arginine decarboxylase | H+ + L-argininium(1+) => CO2 + agmatinium(2+) | cytosol | 4.1.1.19 | 393127.9.peg.2665 | -
AGMD: Agmantine deiminase | H2O + agmatinium(2+) => Ammonium + N-Carbamoylputrescine | cytosol | - | 393127.9.peg.48 or 393127.9.peg.46 | -
AGMT: agmatinase | H2O + agmatinium(2+) => Putrescine + Urea | cytosol | 3.5.3.11 | - | -
CBMK: Carbamate kinase | CO2 + ATP + Ammonium => 2 H+ + ADP + Carbamoyl phosphate | cytosol | - | 393127.9.peg.47 | -
ACOCT: N-acetylornithine carbamoyltransferase | Carbamoyl phosphate + N(2)-acetyl-L-ornithine => phosphate + N-Acetyl-L-citrulline | cytosol | - | 393127.9.peg.1597 | -
EHGLAT: L-erythro-4-Hydroxyglutamate:2-oxoglutarate aminotransferase | 2-Oxoglutarate + erythro-4-hydroxy-L-glutamate(1-) => L-glutamate(1-) + 4-hydroxy-2-oxoglutarate(2-) | cytosol | 2.6.1.23 | 393127.9.peg.1914 or 393127.9.peg.2280 or 393127.9.peg.2334 or 393127.9.peg.2279 | -
HPROxr: L-hydroxyproline oxidase (NAD), reversible | 2 H+ + NADH + L-1-Pyrroline-3-hydroxy-5-carboxylate <=> NAD+ + trans-4-hydroxy-L-proline | cytosol | - | 393127.9.peg.1393 | -
HPROyr: L-hydroxyproline oxidase (NADP), reversible | 2 H+ + NADPH + L-1-Pyrroline-3-hydroxy-5-carboxylate <=> NADP+ + trans-4-hydroxy-L-proline | cytosol | - | 393127.9.peg.1393 | -
MTAN: methylthioadenosine nucleosidase | H2O + 5-Methylthioadenosine => Adenine + 5-Methylthio-D-ribose | cytosol | 3.2.2.16, 3.2.2.9 | 393127.9.peg.1502 and 393127.9.peg.1502 | -
P5CRyr: L-ProlineNADP+ 5-oxidoreductase | NADP+ + L-proline <=> 2 H+ + NADPH + 1-Pyrroline-5-carboxylate | cytosol | - | 393127.9.peg.409 | -
PRO1x: L-ProlineNAD+ 5-oxidoreductase | NAD+ + L-proline => 2 H+ + NADH + 1-Pyrroline-5-carboxylate | cytosol | 1.5.1.2, 1.5.99.8 | 393127.9.peg.1393 or 393127.9.peg.409 | -
SPMDAT1: Spermidine acetyltransferase | Acetyl-CoA + Spermidine => H+ + CoA + N(1)-acetylspermidinium(2+) | cytosol | 2.3.1.57 | 393127.9.peg.9 | -
SPMDAT2: Spermidine acetyltransferase (N8) | Acetyl-CoA + Spermidine => H+ + CoA + N(8)-acetylspermidinium(2+) | cytosol | 2.3.1.57, 2.6.1.29 | 393127.9.peg.9 | -

Genes: 393127.9.peg.1599, 393127.9.peg.1597, 393127.9.peg.1598, 393127.9.peg.48, 393127.9.peg.46, 393127.9.peg.298, 393127.9.peg.51, 393127.9.peg.2665, 393127.9.peg.47, 393127.9.peg.1914, 393127.9.peg.2280, 393127.9.peg.2334, 393127.9.peg.2279, 393127.9.peg.1261, 393127.9.peg.1262, 393127.9.peg.1393, 393127.9.peg.1502, 393127.9.peg.1600, 393127.9.peg.281, 393127.9.peg.409, 393127.9.peg.9